Path2Models BMID000000140818: Tropane, piperidine and pyridine alkaloid biosynthesis
Organism: Bacillus cereus (strain Q1)
5 reactions and 8 genes.
The model assigns no subsystems; reactions are grouped by the KEGG pathway of their KEGG reaction, so a group may be only a fragment of its pathway. Arrows are two-way because the pipeline did not curate directions.

1. L-lysine carboxy-lyase (cadaverine-forming), EC 4.1.1.18
   H(+) + L-lysinium(1+) ⇌ CO(2) + cadaverine  (intracellular)
   Genes: BCQ_3751 or MetaCyc_GJ7M_34_MONOMER

2. L-Phenylalanine:2-oxoglutarate aminotransferase, EC 2.6.1.1, 2.6.1.24, 2.6.1.42, 2.6.1.5, 2.6.1.57, 2.6.1.58, 2.6.1.60, 2.6.1.7, 2.6.1.9
   2-oxoglutarate + L-phenylalanine ⇌ keto-phenylpyruvate + L-glutamate  (intracellular)
   Genes: BCQ_1587 or BCQ_2785 or BCQ_1614 or MetaCyc_GJ7M_1601_MONOMER or MetaCyc_GJ7M_2721_MONOMER

3. L-phenylalanine:pyruvate aminotransferase, EC 2.6.1.58
   pyruvate + L-phenylalanine ⇌ keto-phenylpyruvate + L-alanine zwitterion  (intracellular)
   Genes: BCQ_1587 or BCQ_1614 or BCQ_2785

4. L-Lysine:NAD+ 6-oxidoreductase (deaminating), EC 1.4.1.18
   H2O + L-lysinium(1+) + NAD(+) ⇌ H(+) + NADH(2-) + NH4(+) + allysine zwitterion  (intracellular)
   Genes: MetaCyc_GJ7M_1387_MONOMER

5. (S)-2-Amino-6-oxohexanoate hydro-lyase (spontaneous), EC 1.4.1.18
   H(+) + H2O + L-1-piperideine-6-carboxylate ⇌ allysine zwitterion  (intracellular)